Cardiolipin Biosynthesis CL(i-13:0/i-18:0/18:2(9Z,11Z)/i-18:0) (SMP0058849, PW059778)

Organism: Homo sapiens
Category: Disease

Description
Cardiolipin (CL) is an important component of the inner mitochondrial membrane where it constitutes about 20% of the total lipid composition. It is essential for the optimal function of numerous enzymes that are involved in mitochondrial energy metabolism. (Wikipedia) Cardiolipin biosynthesis occurs mainly in the mitochondria, but there also exists an alternative synthesis route for CDP-diacylglycerol that takes place in the endoplasmic reticulum. This second route may supplement this pathway. All membrane-localized enzymes are coloured dark green in the image. First, dihydroxyacetone phosphate (or glycerone phosphate) from glycolysis is used by the cytosolic enzyme glycerol-3-phosphate dehydrogenase [NAD(+)] to synthesize sn-glycerol 3-phosphate. Second, the mitochondrial outer membrane enzyme glycerol-3-phosphate acyltransferase esterifies an acyl-group to the sn-1 position of sn-glycerol 3-phosphate to form 1-acyl-sn-glycerol 3-phosphate (lysophosphatidic acid or LPA). Third, the enzyme 1-acyl-sn-glycerol-3-phosphate acyltransferase converts LPA into phosphatidic acid (PA or 1,2-diacyl-sn-glycerol 3-phosphate) by esterifying an acyl-group to the sn-2 position of the glycerol backbone. PA is then transferred to the inner mitochondrial membrane to continue cardiolipin synthesis. Fourth, magnesium-dependent phosphatidate cytidylyltransferase catalyzes the conversion of PA into CDP-diacylglycerol. Fifth, CDP-diacylglycerol--glycerol-3-phosphate 3-phosphatidyltransferase synthesizes phosphatidylglycerophosphate (PGP). Sixth, phosphatidylglycerophosphatase and protein-tyrosine phosphatase dephosphorylates PGP to form phosphatidylglycerol (PG). Last, cardiolipin synthase catalyzes the synthesis of cardiolipin by transferring a phosphatidyl group from a second CDP-diacylglycerol to PG. It requires a divalent metal cation cofactor. Newly synthesized cardiolipins undergo remodeling, a process carried out by the enzyme tafazzin. A mutated tafazzin gene disrupts this post-synthetic remodeling and causes Barth syndrome (BTHS), an X-linked human disease (PMID: 16973164). BTHS patients seem to lack acyl specificity and consequently, many potential cardiolipin species can exist (PMID: 16226238).

Reactions
1. NADH + Dihydroxyacetone phosphate + Hydrogen Ion => NAD + Glycerol 3-phosphate; catalyst: Glycerol-3-phosphate dehydrogenase [NAD(+)], cytoplasmic (GPD1)
2. Isotridecanoyl-CoA + Glycerol 3-phosphate => Coenzyme A + LPA(i-13:0/0:0); catalyst: Glycerol-3-phosphate acyltransferase 1, mitochondrial (GPAM)
3. LPA(i-13:0/0:0) + Isooctadecanoyl-CoA => Coenzyme A + PA(i-13:0/i-18:0); catalyst: 1-acyl-sn-glycerol-3-phosphate acyltransferase epsilon (AGPAT5)
4. Cytidine triphosphate + PA(i-13:0/i-18:0) => CDP-DG(i-13:0/i-18:0) + Pyrophosphate; catalyst: Phosphatidate cytidylyltransferase 2 (CDS2); EC 2.7.7.41
5. CDP-DG(i-13:0/i-18:0) + Glycerol 3-phosphate => Cytidine monophosphate + PGP(i-13:0/i-18:0); catalyst: CDP-diacylglycerol--glycerol-3-phosphate 3-phosphatidyltransferase, mitochondrial (PGS1); EC 2.7.8.5
6. PGP(i-13:0/i-18:0) + Water => PG(i-13:0/i-18:0) + Phosphate; catalyst: Phosphatidylglycerophosphatase and protein-tyrosine phosphatase 1 (PTPMT1)
7. PG(i-13:0/i-18:0) + CDP-DG(18:2(9Z,11Z)/i-18:0) => Cytidine monophosphate + CL(i-13:0/i-18:0/18:2(9Z,11Z)/i-18:0); catalyst: Cardiolipin synthase (CRLS1)

Linked pathways
Glycolysis via Dihydroxyacetone phosphate

Proteins
Phosphatidate cytidylyltransferase 2 (CDS2, O95674); Cardiolipin synthase (CRLS1, Q9UJA2); CDP-diacylglycerol--glycerol-3-phosphate 3-phosphatidyltransferase, mitochondrial (PGS1, Q32NB8); Glycerol-3-phosphate acyltransferase 1, mitochondrial (GPAM, Q9HCL2); Glycerol-3-phosphate dehydrogenase [NAD(+)], cytoplasmic (GPD1, P21695); Phosphatidylglycerophosphatase and protein-tyrosine phosphatase 1 (PTPMT1, Q8WUK0); 1-acyl-sn-glycerol-3-phosphate acyltransferase epsilon (AGPAT5, Q9NUQ2)

Metabolites
CDP-DG(18:2(9Z,11Z)/i-18:0); CDP-DG(i-13:0/i-18:0); CL(i-13:0/i-18:0/18:2(9Z,11Z)/i-18:0); Coenzyme A; Cytidine monophosphate; Cytidine triphosphate; Dihydroxyacetone phosphate; Glycerol 3-phosphate; Hydrogen Ion; Isooctadecanoyl-CoA; Isotridecanoyl-CoA; LPA(i-13:0/0:0); NAD; NADH; PA(i-13:0/i-18:0); PG(i-13:0/i-18:0); PGP(i-13:0/i-18:0); Phosphate; Pyrophosphate; Water

References
PMID 16678169, PMID 21173190, PMID 22409430, PMID 18238778, PMID 16460752, PMID 24549054, PMID 7772607, PMID 14702039, PMID 17974005